Pathway: Sulfur relay system - Wolbachia endosymbiont of Dirofilaria (Dirofilaria) immitis
KEGG pathway wef04122
Organism: Wolbachia endosymbiont of Dirofilaria (Dirofilaria) immitis (Prokaryotes > Bacteria > Alphaproteobacteria > Wolbachia)
Projected from a reference pathway through KEGG orthologs, so not all of it need apply to this organism.
Class: Genetic Information Processing > Folding, sorting and degradation

## Genes
  GOY12_02500: aminotransferase class V-fold PLP-dependent enzyme [K04487; EC 2.8.1.7]
  GOY12_02675: IscS subfamily cysteine desulfurase [K04487; EC 2.8.1.7]
  mnmA (GOY12_00430): tRNA 2-thiouridine(34) synthase MnmA [K00566; EC 2.8.1.13]
